SRR9219900.asm1 (Gibbons-Lab/2021_microbiome_course_data): Inorganic polyphosphates metabolism
Organism: an organism or community that the file does not name
3 reactions and 2 genes.
The model file names no subsystems; reactions are grouped by the subsystem or pathway that their identifiers have in BiGG, VMH, KEGG or MetaCyc, so a group may be only a fragment of its pathway.

1. Inorganic diphosphatase (IDPh_1)
   H2O + Diphosphate -> 2 Phosphate + H+  (cytosol)
   Genes: k141_193_94

2. Polyphosphate utilization  GDP dependent (PPK50_B)
   47 GDP + Polyphosphate 50 -> 47 GTP + Inorganic triphosphate  (cytosol)
   Genes: k141_111_20

3. Polyphosphate kinase  PolyP synthesis (PPK50r)
   47 ATP + Inorganic triphosphate <-> 47 ADP + Polyphosphate 50  (cytosol)
   Genes: k141_111_20